Fatty acid oxidation in Escherichia coli 95 0941
Subsystem of AGORA2 Escherichia coli 95 0941, a genome-scale metabolic model of Escherichia coli 95 0941, version 2.01. It holds 21 reactions and 20 genes.

1. acetyl-CoA C-acyltransferase (butanoyl-CoA) (r), EC 2.3.1.16
   Acetyl-CoA + Butanoyl-CoA <-> 3-Oxohexanoyl-CoA + Coenzyme A  (cytosol)
   Genes: (WP_000438729.1 or EC950941_RS0118190 or WP_000531990.1 or EC950941_RS0103210) or (EC950941_RS0103210 or WP_000656029.1 or EC950941_RS0118190 or EC950941_RS0120545)

2. acetyl-CoA C-acyltransferase (hexanoyl-CoA) (r), EC 2.3.1.16
   Acetyl-CoA + Hexanoyl-CoA (n-C6:0CoA) <-> 3-Oxooctanoyl-CoA + Coenzyme A  (cytosol)
   Genes: WP_000438729.1 or EC950941_RS0118190 or WP_000531990.1 or EC950941_RS0103210

3. acetyl-CoA C-acyltransferase (octanoyl-CoA) (r), EC 2.3.1.16
   Acetyl-CoA + Octanoyl-CoA (n-C8:0CoA) <-> 3-Oxodecanoyl-CoA + Coenzyme A  (cytosol)
   Genes: WP_000438729.1 or EC950941_RS0118190 or WP_000531990.1 or EC950941_RS0103210

4. acetyl-CoA C-acyltransferase (decanoyl-CoA) (r), EC 2.3.1.16
   Acetyl-CoA + Decanoyl-CoA (n-C10:0CoA) <-> 3-Oxododecanoyl-CoA + Coenzyme A  (cytosol)
   Genes: EC950941_RS0103210 or WP_000438729.1 or WP_000531990.1 or EC950941_RS0118190

5. acetyl-CoA C-acyltransferase (dodecanoyl-CoA) (r), EC 2.3.1.16
   Acetyl-CoA + Dodecanoyl-CoA (n-C12:0CoA) <-> 3-Oxotetradecanoyl-CoA + Coenzyme A  (cytosol)
   Genes: EC950941_RS0103210 or WP_000438729.1 or WP_000531990.1 or EC950941_RS0118190

6. acetyl-CoA C-acyltransferase (tetradecanoyl-CoA) (r), EC 2.3.1.16
   Acetyl-CoA + Tetradecanoyl-CoA (n-C14:0CoA) <-> 3-oxopalmitoyl-CoA(4-) + Coenzyme A  (cytosol)
   Genes: EC950941_RS0118190 or WP_000531990.1 or WP_000438729.1 or EC950941_RS0103210

7. O-Acylcarnitine acylhydrolase
   Water + O-Acylcarnitine <-> R total + L-Carnitine + proton  (cytosol)
   Genes: EC950941_RS0110135 or WP_000815435.1

8. crotonobetainyl-CoA: carnitine CoA transferase, EC 2.8.3.21
   L-Carnitine + crotonobetainyl-CoA <-> L-Carnitinyl-CoA + crotonobetaine  (cytosol)
   Genes: EC950941_RS0106290

9. Butyrobetainyl-CoA conversion to crotonobetainyl-CoA
   gamma-butyrobetainyl-CoA + Nicotinamide adenine dinucleotide <-> crotonobetainyl-CoA + proton + Nicotinamide adenine dinucleotide - reduced  (cytosol)

10. Acylcoa Hydrolase, Cis, Cis-11, 14-Eicosadienoyl Coenzyme A
   cis,cis-11,14-eicosadienoyl-CoA + Water -> Coenzyme A + Cis,Cis-11,14-Eicosadienoic Acid + proton  (cytosol)
   Genes: EC950941_RS0117305 or EC950941_RS0108185

11. (13Z,16Z)-Docosadi-13,16-enoyl-CoA hydrolase
   (13Z,16Z)-Docosadi-13,16-enoyl-CoA + Water <-> Coenzyme A + 13,16-Docosadienoic acid + 2 proton  (cytosol)
   Genes: EC950941_RS0108185 or EC950941_RS0117305

12. fatty-acyl-ACP hydrolase, EC 3.1.2.21
   Water + Octanoyl-ACP (n-C8:0ACP) -> acyl carrier protein + proton + octanoate (n-C8:0)  (cytosol)
   Genes: EC950941_RS0117305 or EC950941_RS0108185

13. Acetyl Coenzyme A Acp Transacylase, EC 2.3.1.38
   acyl carrier protein + Acetyl-CoA <-> Acetyl-ACP + Coenzyme A  (cytosol)
   Genes: EC950941_RS0112005 and EC950941_RS0111985

14. fatty-acyl-ACP hydrolase
   Decanoyl-ACP (n-C10:0ACP) + Water <-> acyl carrier protein + caprate + proton  (cytosol)
   Genes: EC950941_RS0108185 or EC950941_RS0117305

15. Malonyl Coenzyme A-Acp Transacylase, EC 2.3.1.85
   acyl carrier protein + Malonyl-CoA <-> Coenzyme A + Malonyl-[acyl-carrier protein]  (cytosol)
   Genes: EC950941_RS0111990

16. (3S)-3-Hydroxyacyl-CoA:NAD+ oxidoreductase
   (S)-3-Hydroxyacyl-CoA + Nicotinamide adenine dinucleotide <-> 3-Oxoacyl-CoA + proton + Nicotinamide adenine dinucleotide - reduced  (cytosol)
   Genes: EC950941_RS0103215 or EC950941_RS0118185

17. Palmitoyl Coenzyme A Hydrolase, EC 3.1.2.2
   clupanodonyl CoA + Water -> clupanodonic acid + Coenzyme A + proton  (cytosol)
   Genes: EC950941_RS0117305 or EC950941_RS0108185

18. Palmitoyl Coenzyme A Hydrolase, EC 3.1.2.2
   11Z,14Z,17Z-Eicosatrienoyl Coenzyme A + Water -> 11,14,17-Eicosatrienoic acid + Coenzyme A + proton  (cytosol)
   Genes: EC950941_RS0117305 or EC950941_RS0108185

19. Palmitoyl Coenzyme A Hydrolase, EC 3.1.2.2
   adrenyl coenzyme A + Water -> adrenic acid + Coenzyme A + proton  (cytosol)
   Genes: EC950941_RS0108185 or EC950941_RS0117305

20. Palmitoyl-CoA:retinol O-acyltransferase
   O2 + Palmitoyl-CoA (n-C16:0CoA) + All-trans-Retinol -> Retinyl Palmitate + Coenzyme A + Water  (cytosol)
   Genes: WP_000086722.1 or EC950941_RS0117970 or WP_000582978.1

21. (5-Glutamyl)-Peptide:Amino-Acid 5-Glutamyltransferase Arachidonic Acid Metabolism, EC 3.4.19.14
   Water + leukotriene C4(2-) <-> L-glutamate + Leukotriene D4  (cytosol)
   Genes: WP_000513775.1

Genes: WP_000438729.1, EC950941_RS0118190, WP_000531990.1, EC950941_RS0103210, WP_000656029.1, EC950941_RS0120545, EC950941_RS0110135, WP_000815435.1, EC950941_RS0112005, EC950941_RS0111985, EC950941_RS0117305, EC950941_RS0108185, EC950941_RS0106290, EC950941_RS0103215, EC950941_RS0118185, EC950941_RS0111990, WP_000086722.1, EC950941_RS0117970, WP_000582978.1, WP_000513775.1